AGORA2 Haemophilus haemolyticus M21127: Purine synthesis
Organism: Haemophilus haemolyticus M21127
11 reactions and 17 genes.
Reactions are grouped by the subsystem they have in other AGORA2 strains.

1. adenylsuccinate lyase, EC 4.3.2.2
   N6-(1,2-Dicarboxyethyl)-AMP <-> AMP + Fumarate  (cytoplasm)
   Genes: WP_005636077.1 or GGA_RS00225 or GGA_RS00225 or WP_005636077.1

2. adenylosuccinate lyase, EC 4.3.2.2
   (S)-2-[5-Amino-1-(5-phospho-D-ribosyl)imidazole-4-carboxamido]succinate <-> 5-Amino-1-(5-Phospho-D-ribosyl)imidazole-4-carboxamide + Fumarate  (cytoplasm)
   Genes: WP_005636077.1 or GGA_RS00225 or WP_005636077.1 or GGA_RS00225

3. Phosphoribosylaminoimidazolecarboxamide Formyltransferase, EC 2.1.2.3
   10-Formyltetrahydrofolate + 5-Amino-1-(5-Phospho-D-ribosyl)imidazole-4-carboxamide <-> 5-Formamido-1-(5-phospho-D-ribosyl)imidazole-4-carboxamide + 5,6,7,8-Tetrahydrofolate  (cytoplasm)
   Genes: GGA_RS05400 and GGA_RS05400

4. IMP Cyclohydrolase, EC 2.1.2.3, 3.5.4.10
   H2O + IMP <-> 5-Formamido-1-(5-phospho-D-ribosyl)imidazole-4-carboxamide  (cytoplasm)
   Genes: GGA_RS05400 and GGA_RS05400

5. Glutamine Phosphoribosyldiphosphate Amidotransferase, EC 2.4.2.14
   L-glutamine + H2O + 5-Phospho-alpha-D-ribose 1-diphosphate -> L-glutamate + Diphosphate + 5-Phospho-beta-D-ribosylamine  (cytoplasm)
   Genes: GGA_RS03835 or WP_005634852.1 or GGA_RS00520 or WP_005636018.1

6. phosphoribosylglycinamide synthetase, EC 6.3.4.13
   ATP + Glycine + 5-Phospho-beta-D-ribosylamine -> ADP + N1-(5-Phospho-D-ribosyl)glycinamide + H+ + phosphate  (cytoplasm)
   Genes: WP_005634209.1 or GGA_RS05405

7. GAR transformylase-T, EC 2.1.2.-
   ATP + Formate + N1-(5-Phospho-D-ribosyl)glycinamide -> ADP + N2-Formyl-N1-(5-phospho-D-ribosyl)glycinamide + H+ + phosphate  (cytoplasm)
   Genes: GGA_RS01765 or WP_005635678.1

8. Phosphoribosylformylglycinamidine Synthase, EC 6.3.5.3
   ATP + N2-Formyl-N1-(5-phospho-D-ribosyl)glycinamide + L-glutamine + H2O -> ADP + 2-(Formamido)-N1-(5-phospho-D-ribosyl)acetamidine + L-glutamate + H+ + phosphate  (cytoplasm)
   Genes: GGA_RS01980 and unknown gene and GGA_RS01980

9. phosphoribosylaminoimidazole synthase, EC 6.3.3.1
   ATP + 2-(Formamido)-N1-(5-phospho-D-ribosyl)acetamidine -> ADP + 5-amino-1-(5-phospho-D-ribosyl)imidazole + 2 H+ + phosphate  (cytoplasm)
   Genes: GGA_RS06015 or WP_005633985.1 or GGA_RS06015 or WP_005633985.1

10. Phosphoribosylaminoimidazole carboxylase, EC 4.1.1.21
   5-amino-1-(5-phospho-D-ribosyl)imidazole + ATP + Bicarbonate -> 5-amino-1-(5-phospho-D-ribosyl)imidazole-4-carboxylate + ADP + H+ + phosphate  (cytoplasm)
   Genes: GGA_RS00640 and GGA_RS00635

11. phosphoribosylaminoimidazolesuccinocarboxamide synthase, EC 6.3.2.6
   5-amino-1-(5-phospho-D-ribosyl)imidazole-4-carboxylate + L-aspartate + ATP -> (S)-2-[5-Amino-1-(5-phospho-D-ribosyl)imidazole-4-carboxamido]succinate + ADP + H+ + phosphate  (cytoplasm)
   Genes: GGA_RS00930 or GGA_RS06015 or WP_005633985.1

Genes: WP_005636077.1, GGA_RS00225, GGA_RS05400, GGA_RS00640, GGA_RS00635, GGA_RS01765, WP_005635678.1, GGA_RS03835, WP_005634852.1, GGA_RS00520, WP_005636018.1, WP_005634209.1, GGA_RS05405, GGA_RS06015, WP_005633985.1, GGA_RS00930, GGA_RS01980